One subsystem of SRR22360832_bin.28 (ParkinsonLab/Chicken_microbiome), a genome-scale metabolic model of an organism or community that the file does not name: 12 reactions and 4 genes.

- L-Serine => NH3 + Pyruvate in the cytosol. L-serine ammonia-lyase (EC 4.3.1.19, 4.2.1.16), encoded by k141_104357_563_1540.
- L-Threonine => NH3 + 2-Oxobutyrate in the cytosol. L-threonine ammonia-lyase (2-oxobutanoate-forming) (EC 4.3.1.19, 4.2.1.16), encoded by k141_104357_563_1540.
- 2-Oxoglutarate + L-Leucine <=> L-Glutamate + 4MOP in the cytosol. L-Leucine:2-oxoglutarate aminotransferase (EC 2.6.1.42), encoded by k141_29737_17046_16024 or k141_29737_20132_18942.
- 2-Oxoglutarate + L-Valine <=> L-Glutamate + 3-Methyl-2-oxobutanoate in the cytosol. L-Valine:2-oxoglutarate aminotransferase (EC 2.6.1.42), encoded by k141_29737_17046_16024 or k141_29737_20132_18942.
- 2-Oxoglutarate + L-Isoleucine <=> L-Glutamate + 3MOP in the cytosol. L-Isoleucine:2-oxoglutarate aminotransferase (EC 2.6.1.42), encoded by k141_29737_17046_16024 or k141_29737_20132_18942.
- H+ + NADPH + ALCTT => NADP + 2,3-Dihydroxy-isovalerate in the cytosol. 2,3-Dihydroxy-3-methylbutanoate:NADP+ oxidoreductase (isomerizing) (EC 1.1.1.86, 1.1.1.89), encoded by k141_46301_15580_16566.
- NADP + 2,3-Dihydroxy-isovalerate <=> H+ + NADPH + 2-Oxo-3-hydroxyisovalerate in the cytosol. (R)-2,3-Dihydroxy-3-methylbutanoate:NADP+ oxidoreductase (isomerizing) (EC 1.1.1.86, 1.1.1.89), encoded by k141_46301_15580_16566.
- (2S)-2-hydroxy-2-methyl-3-oxobutanoate <=> 2-Oxo-3-hydroxyisovalerate in the cytosol. (S)-2-Acetolactate methylmutase (EC 1.1.1.86, 1.1.1.89), encoded by k141_46301_15580_16566.
- 2-Aceto-2-hydroxybutanoate <=> (R)-3-Hydroxy-3-methyl-2-oxopentanoate in the cytosol. (S)-2-Aceto-2-hydroxybutanoate:NADP+ oxidoreductase (isomerizing) (EC 1.1.1.86, 1.1.1.89), encoded by k141_46301_15580_16566.
- NADP + 2,3-Dihydroxy-3-methylvalerate <=> H+ + NADPH + (R)-3-Hydroxy-3-methyl-2-oxopentanoate in the cytosol. (R)-2,3-Dihydroxy-3-methylpentanoate:NADP+ oxidoreductase (isomerizing) (EC 1.1.1.86, 1.1.1.89), encoded by k141_46301_15580_16566.
- H+ + NADPH + 2-Aceto-2-hydroxybutanoate <=> NADP + 2,3-Dihydroxy-3-methylvalerate in the cytosol. ketol-acid reductoisomerase (2-Acetolactate) (EC 1.1.1.86, 1.1.1.89), encoded by k141_46301_15580_16566.
- NADP + (2R)-2,3-dihydroxy-3-methylbutanoate <=> H+ + NADPH + (2S)-2-hydroxy-2-methyl-3-oxobutanoate in the cytosol. (R)-2,3-Dihydroxy-3-methylbutanoate:NADP+ oxidoreductase (isomerizing) (EC 1.1.1.86, 1.1.1.89), encoded by k141_46301_15580_16566.

Subsystem: L-isoleucine biosynthesis I (from threonine)